Microbial metabolism in diverse environments - Flammeovirga kamogawensis (part 2 of 2)
KEGG pathway fka01120
Organism: Flammeovirga kamogawensis (Prokaryotes > Bacteria > Bacteroidota > Flammeovirga)
Projected from a reference pathway through KEGG orthologs, so not all of it need apply to this organism.

Further reactions
  (S)-3-Hydroxybutanoyl-CoA <=> Acetoacetyl-CoA. (S)-3-Hydroxybutanoyl-CoA + NADP+ <=> Acetoacetyl-CoA + NADPH + H+ (R01976, EC 1.1.1.157). Catalysed by 3-hydroxybutyryl-CoA dehydrogenase: KM029_01955.
  L-Glutamate <=> L-Glutamine. 2 L-Glutamate + NADP+ <=> L-Glutamine + 2-Oxoglutarate + NADPH + H+ (R00114, EC 1.4.1.13). Catalysed by glutamate synthase (NADPH) large chain: gltB; glutamate synthase (NADPH) small chain: KM029_00725.
  L-Glutamate <=> 2-Oxoglutarate. L-Glutamate + NAD+ + H2O <=> 2-Oxoglutarate + Ammonia + NADH + H+ (R00243, EC 1.4.1.3). Catalysed by glutamate dehydrogenase (NAD(P)+): KM029_15895.
  2-Oxoglutarate <=> Succinyl-CoA. 2-Oxoglutarate + CoA + NAD+ <=> Succinyl-CoA + CO2 + NADH + H+ (R08549, EC 1.2.1.105). Catalysed by 2-oxoglutarate dehydrogenase E1 component: KM029_01395; dihydrolipoyl dehydrogenase: lpdA; 2-oxoglutarate dehydrogenase E2 component (dihydrolipoamide succinyltransferase): odhB (KM029_01405), KM029_10085.
  L-Glutamate <=> 4-Aminobutanoate. L-Glutamate <=> 4-Aminobutanoate + CO2 (R00261, EC 4.1.1.15). Catalysed by glutamate decarboxylase: KM029_07840.
  L-Glutamate <=> L-Glutamyl-tRNA(Glu). tRNA(Glu) + L-Glutamate + ATP <=> L-Glutamyl-tRNA(Glu) + Diphosphate + AMP (R05578, EC 6.1.1.17). Catalysed by glutamyl-tRNA synthetase: KM029_06190.
  L-Glutamyl-tRNA(Glu) <=> (S)-4-Amino-5-oxopentanoate. L-Glutamyl-tRNA(Glu) + NADPH + H+ <=> (S)-4-Amino-5-oxopentanoate + tRNA(Glu) + NADP+ (R04109, EC 1.2.1.70). Catalysed by glutamyl-tRNA reductase: hemA (KM029_16880), hemA (KM029_25560).
  (S)-4-Amino-5-oxopentanoate <=> 5-Aminolevulinate. 5-Aminolevulinate <=> (S)-4-Amino-5-oxopentanoate (R02272, EC 5.4.3.8). Catalysed by glutamate-1-semialdehyde 2,1-aminomutase: hemL (KM029_01610).
  5-Aminolevulinate <=> Porphobilinogen. 2 5-Aminolevulinate <=> Porphobilinogen + 2 H2O (R00036, EC 4.2.1.24). Catalysed by porphobilinogen synthase: hemB (KM029_06035).
  Porphobilinogen <=> Hydroxymethylbilane. 4 Porphobilinogen + H2O <=> Hydroxymethylbilane + 4 Ammonia (R00084, EC 2.5.1.61). Catalysed by hydroxymethylbilane synthase: hemC (KM029_11570).
  Hydroxymethylbilane <=> Uroporphyrinogen III. Hydroxymethylbilane <=> Uroporphyrinogen III + H2O (R03165, EC 4.2.1.75). Catalysed by uroporphyrinogen-III synthase: KM029_12065.
  Uroporphyrinogen III <=> Precorrin 2. 2 S-Adenosyl-L-methionine + Uroporphyrinogen III <=> 2 S-Adenosyl-L-homocysteine + Precorrin 2 (R03194, EC 2.1.1.107). Catalysed by uroporphyrin-III C-methyltransferase: cobA (KM029_00190), cobA (KM029_06515).
  Isocitrate <=> Glyoxylate. Isocitrate <=> Succinate + Glyoxylate (R00479, EC 4.1.3.1). Catalysed by isocitrate/methylisocitrate lyase: aceA (KM029_02720).
  3-Phospho-D-glycerate <=> 3-Phosphonooxypyruvate. 3-Phospho-D-glycerate + NAD+ <=> 3-Phosphonooxypyruvate + NADH + H+ (R01513, EC 1.1.1.95). Catalysed by D-3-phosphoglycerate dehydrogenase / 2-oxoglutarate reductase: serA (KM029_00385), KM029_14940.
  Glycerone phosphate <=> Methylglyoxal. Glycerone phosphate <=> Methylglyoxal + Orthophosphate (R01016, EC 4.2.3.3). Catalysed by methylglyoxal synthase: KM029_04020.
  D-Ribose 5-phosphate <=> 5-Phospho-alpha-D-ribose 1-diphosphate. ATP + D-Ribose 5-phosphate <=> AMP + 5-Phospho-alpha-D-ribose 1-diphosphate (R01049, EC 2.7.6.1). Catalysed by ribose-phosphate pyrophosphokinase: KM029_12965.
  Glutaconyl-1-CoA <=> Crotonoyl-CoA. Glutaconyl-1-CoA <=> Crotonoyl-CoA + CO2 (R03028, EC 1.3.8.6, 7.2.4.5). Catalysed by carboxybiotin decarboxylase: KM029_04485; glutaconyl-CoA/methylmalonyl-CoA decarboxylase subunit gamma: KM029_04490.
  L-Serine <=> O-Acetyl-L-serine. L-Serine + Acetyl-CoA <=> O-Acetyl-L-serine + CoA (R00586, EC 2.3.1.30). Catalysed by serine O-acetyltransferase: KM029_07130.
  Hydrogen sulfide + O-Acetyl-L-serine <=> Acetate + L-Cysteine. O-Acetyl-L-serine + Hydrogen sulfide <=> L-Cysteine + Acetate (R00897, EC 2.5.1.47). Catalysed by cysteine synthase: cysK (KM029_23960).
  L-Serine <=> 5,10-Methylenetetrahydromethanopterin. L-Serine + 5,6,7,8-Tetrahydromethanopterin <=> 5,10-Methylenetetrahydromethanopterin + Glycine + H2O (R09099, EC 2.1.2.1). Catalysed by glycine hydroxymethyltransferase: KM029_12005.
  2-Phospho-D-glycerate <=> 3-Phospho-D-glycerate (R01518, EC 5.4.2.12). Catalysed by 2,3-bisphosphoglycerate-independent phosphoglycerate mutase: gpmI (KM029_10620).
  alpha-D-Glucose 6-phosphate <=> beta-D-Fructose 6-phosphate (R02740, EC 5.3.1.9). Catalysed by glucose-6-phosphate isomerase: pgi.
  Homogentisate <=> 4-Maleylacetoacetate. Homogentisate + Oxygen <=> 4-Maleylacetoacetate (R02519, EC 1.13.11.5). Catalysed by homogentisate 1,2-dioxygenase: KM029_02985.
  2-Dehydro-3-deoxy-D-gluconate <=> (4S)-4,6-Dihydroxy-2,5-dioxohexanoate. 2-Dehydro-3-deoxy-D-gluconate + NAD+ <=> (4S)-4,6-Dihydroxy-2,5-dioxohexanoate + NADH + H+ (R01542, EC 1.1.1.127). Catalysed by 2-dehydro-3-deoxy-D-gluconate 5-dehydrogenase: KM029_21055.
  L-Aspartate 4-semialdehyde <=> (2S,4S)-4-Hydroxy-2,3,4,5-tetrahydrodipicolinate. L-Aspartate 4-semialdehyde + Pyruvate <=> (2S,4S)-4-Hydroxy-2,3,4,5-tetrahydrodipicolinate + H2O (R10147, EC 4.3.3.7). Catalysed by 4-hydroxy-tetrahydrodipicolinate synthase: dapA (KM029_04585).
  L-2,4-Diaminobutanoate <=> 1,3-Diaminopropane. L-2,4-Diaminobutanoate <=> 1,3-Diaminopropane + CO2 (R07650, EC 4.1.1.86). Catalysed by L-2,4-diaminobutyrate decarboxylase: KM029_19420.
  3-Hydroxypimeloyl-CoA <=> 3-Oxopimeloyl-CoA. 3-Hydroxypimeloyl-CoA + NAD+ <=> 3-Oxopimeloyl-CoA + NADH + H+ (R05305, EC 1.1.1.35). Catalysed by 3-hydroxyacyl-CoA dehydrogenase: KM029_14135.
  3-Oxopimeloyl-CoA <=> Glutaryl-CoA. 3-Oxopimeloyl-CoA + CoA <=> Glutaryl-CoA + Acetyl-CoA (R05586, EC 2.3.1.16). Catalysed by acetyl-CoA acyltransferase: KM029_14140.
  5-Hydroxyisourate <=> 5-Hydroxy-2-oxo-4-ureido-2,5-dihydro-1H-imidazole-5-carboxylate. 5-Hydroxyisourate + H2O <=> 5-Hydroxy-2-oxo-4-ureido-2,5-dihydro-1H-imidazole-5-carboxylate (R06601, EC 3.5.2.17). Catalysed by 5-hydroxyisourate hydrolase: uraH (KM029_14070).
  Ammonia <=> L-Glutamine. ATP + L-Glutamate + Ammonia <=> ADP + Orthophosphate + L-Glutamine (R00253, EC 6.3.1.2). Catalysed by glutamine synthetase: KM029_00915, KM029_06245, KM029_08615.
  3'-Phosphoadenylyl sulfate <=> Adenylyl sulfate. 3'-Phosphoadenylyl sulfate + H2O <=> Adenylyl sulfate + Orthophosphate (R00508, EC 3.1.3.7). Catalysed by 3'(2'), 5'-bisphosphate nucleotidase: cysQ (KM029_01160); bifunctional oligoribonuclease and PAP phosphatase NrnA: KM029_13460.
  O-Succinyl-L-homoserine + Hydrogen sulfide <=> L-Homocysteine + Succinate (R01288, EC 2.5.1.-). Catalysed by O-succinylhomoserine sulfhydrylase: KM029_17580.
  Thiosulfate <=> Sulfite. Thiosulfate + Cyanide ion <=> Sulfite + Thiocyanate (R01931, EC 2.8.1.1). Catalysed by thiosulfate/3-mercaptopyruvate sulfurtransferase: KM029_19360.
  UDP-glucose <=> UDP-glucuronate. UDP-glucose + H2O + 2 NAD+ <=> UDP-glucuronate + 2 NADH + 2 H+ (R00286, EC 1.1.1.22). Catalysed by UDPglucose 6-dehydrogenase: KM029_11535.
  (R)-Lactate <=> Pyruvate. (R)-Lactate + NAD+ <=> Pyruvate + NADH + H+ (R00704, EC 1.1.1.28). Catalysed by D-lactate dehydrogenase: KM029_05050.
  Ethanol <=> Acetaldehyde. Ethanol + NADP+ <=> Acetaldehyde + NADPH + H+ (R00746, EC 1.1.1.2). Catalysed by alcohol dehydrogenase (NADP+): KM029_07435.
  D-Fructose 1-phosphate <=> Glycerone phosphate. D-Fructose 1-phosphate <=> Glycerone phosphate + D-Glyceraldehyde (R02568, EC 4.1.2.13). Catalysed by fructose-bisphosphate aldolase, class II: fbaA.
  D-Glucose 1-phosphate <=> alpha-D-Glucose. D-Glucose 1-phosphate + H2O <=> alpha-D-Glucose + Orthophosphate (R00947, EC 3.1.3.10). Catalysed by glucose-1-phosphatase: KM029_14835.
  alpha-D-Glucose <=> beta-D-Glucose (R01602, EC 5.1.3.3). Catalysed by aldose 1-epimerase: KM029_21040, KM029_21910, KM029_24265.
  beta-D-Glucose <=> beta-D-Glucose 6-phosphate. ATP + beta-D-Glucose <=> ADP + beta-D-Glucose 6-phosphate (R01600, EC 2.7.1.2). Catalysed by glucokinase: KM029_04525, KM029_11320, KM029_11330.
  alpha-D-Glucose <=> alpha-D-Glucose 6-phosphate. ATP + alpha-D-Glucose <=> ADP + alpha-D-Glucose 6-phosphate (R01786, EC 2.7.1.2). Catalysed by glucokinase: KM029_04525, KM029_11320, KM029_11330.
  D-Glucose 1-phosphate <=> alpha-D-Glucose 6-phosphate (R00959, EC 5.4.2.2). Catalysed by phosphoglucomutase: KM029_06135.
  Butanoyl-CoA <=> Crotonoyl-CoA. Butanoyl-CoA + NAD+ <=> Crotonoyl-CoA + NADH + H+ (R01171, EC 1.3.1.44). Catalysed by enoyl-[acyl-carrier protein] reductase / trans-2-enoyl-CoA reductase (NAD+): KM029_09335.
  Butanoyl-CoA <=> Crotonoyl-CoA. Butanoyl-CoA + FAD <=> FADH2 + Crotonoyl-CoA (R01175, EC 1.3.8.1). Catalysed by butyryl-CoA dehydrogenase: KM029_14540.
  Cholesterol <=> Cholest-4-en-3-one. Cholesterol + Oxygen <=> Cholest-4-en-3-one + Hydrogen peroxide (R01459, EC 1.1.3.6). Catalysed by cholesterol oxidase: KM029_03060.
  Pyridoxamine <=> Pyridoxal. Pyridoxamine + H2O + Oxygen <=> Pyridoxal + Ammonia + Hydrogen peroxide (R01710, EC 1.4.3.5). Catalysed by pyridoxamine 5'-phosphate oxidase: pdxH (KM029_17620).
  Pyridoxine <=> Pyridoxal. Pyridoxine + Oxygen <=> Pyridoxal + Hydrogen peroxide (R01711, EC 1.4.3.5). Catalysed by pyridoxamine 5'-phosphate oxidase: pdxH.
  L-Homoserine <=> O-Phospho-L-homoserine. ATP + L-Homoserine <=> ADP + O-Phospho-L-homoserine (R01771, EC 2.7.1.39). Catalysed by homoserine kinase: KM029_11860.
  O-Phospho-L-homoserine <=> L-Threonine. O-Phospho-L-homoserine + H2O <=> L-Threonine + Orthophosphate (R01466, EC 4.2.3.1). Catalysed by threonine synthase: thrC (KM029_10850).
  L-Threonine <=> Glycine. L-Threonine <=> Glycine + Acetaldehyde (R00751, EC 4.1.2.48). Catalysed by threonine aldolase: KM029_14305.
  L-Homoserine <=> L-Aspartate 4-semialdehyde. L-Homoserine + NAD+ <=> L-Aspartate 4-semialdehyde + NADH + H+ (R01773, EC 1.1.1.3). Catalysed by bifunctional aspartokinase / homoserine dehydrogenase 1: thrA.
  L-Homoserine <=> L-Aspartate 4-semialdehyde. L-Homoserine + NADP+ <=> L-Aspartate 4-semialdehyde + NADPH + H+ (R01775, EC 1.1.1.3). Catalysed by bifunctional aspartokinase / homoserine dehydrogenase 1: thrA.
  L-Homoserine <=> O-Succinyl-L-homoserine. Succinyl-CoA + L-Homoserine <=> CoA + O-Succinyl-L-homoserine (R01777, EC 2.3.1.46). Catalysed by homoserine O-acetyltransferase/O-succinyltransferase: metX (KM029_00370).
  (S)-Lactaldehyde <=> (S)-Lactate. (S)-Lactaldehyde + NAD+ + H2O <=> (S)-Lactate + NADH + H+ (R01446, EC 1.2.1.22). Catalysed by lactaldehyde dehydrogenase / glycolaldehyde dehydrogenase: aldA.
  (4R,7R)-4-Isopropenyl-7-methyl-2-oxo-oxepanone <=> (3R)-6-Hydroxy-3-isopropenyl-heptanoate. (4R,7R)-4-Isopropenyl-7-methyl-2-oxo-oxepanone + H2O <=> (3R)-6-Hydroxy-3-isopropenyl-heptanoate (R06390, EC 3.1.1.83). Catalysed by epsilon-lactone hydrolase: KM029_18270.
  epsilon-Caprolactone <=> 6-Hydroxyhexanoic acid. epsilon-Caprolactone + H2O <=> 6-Hydroxyhexanoic acid (R03751, EC 3.1.1.83). Catalysed by epsilon-lactone hydrolase: KM029_18270.
  6-Hydroxyhexanoic acid <=> Adipate semialdehyde. 6-Hydroxyhexanoic acid + NADP+ <=> Adipate semialdehyde + NADPH + H+ (R05231, EC 1.1.1.2). Catalysed by alcohol dehydrogenase (NADP+): KM029_07435.
  LL-2,6-Diaminoheptanedioate <=> meso-2,6-Diaminoheptanedioate (R02735, EC 5.1.1.7). Catalysed by diaminopimelate epimerase: dapF (KM029_10105).
  meso-2,6-Diaminoheptanedioate <=> L-Lysine. meso-2,6-Diaminoheptanedioate <=> L-Lysine + CO2 (R00451, EC 4.1.1.20). Catalysed by diaminopimelate decarboxylase: lysA (KM029_02160), KM029_15650.
  D-Allose 6-phosphate <=> D-Allulose 6-phosphate (R09030, EC 5.3.1.6). Catalysed by ribose 5-phosphate isomerase B: rpiB.
  3-Hydroxy-3-(4-methylpent-3-en-1-yl)glutaryl-CoA <=> 7-Methyl-3-oxo-6-octenoyl-CoA. 3-Hydroxy-3-(4-methylpent-3-en-1-yl)glutaryl-CoA <=> 7-Methyl-3-oxo-6-octenoyl-CoA + Acetate (R08090, EC 4.1.3.4). Catalysed by hydroxymethylglutaryl-CoA lyase: KM029_06415.
  7-Methyl-3-oxo-6-octenoyl-CoA <=> 5-Methylhex-4-enoyl-CoA + Acetyl-CoA. 7-Methyl-3-oxo-6-octenoyl-CoA + CoA <=> 5-Methylhex-4-enoyl-CoA + Acetyl-CoA (R08091, EC 2.3.1.16). Catalysed by acetyl-CoA acyltransferase: KM029_14140.
  5-Methyl-3-oxo-4-hexenoyl-CoA <=> 3-Methylcrotonyl-CoA. 5-Methyl-3-oxo-4-hexenoyl-CoA + CoA <=> 3-Methylcrotonyl-CoA + Acetyl-CoA (R08095, EC 2.3.1.16). Catalysed by acetyl-CoA acyltransferase: KM029_14140.
  O-Phospho-L-serine <=> 3-Phosphonooxypyruvate. O-Phospho-L-serine + 2-Oxoglutarate <=> 3-Phosphonooxypyruvate + L-Glutamate (R04173, EC 2.6.1.52). Catalysed by phosphoserine aminotransferase: KM029_01355.
  2,3,4,5-Tetrahydrodipicolinate <=> (2S,4S)-4-Hydroxy-2,3,4,5-tetrahydrodipicolinate. 2,3,4,5-Tetrahydrodipicolinate + NAD+ + H2O <=> (2S,4S)-4-Hydroxy-2,3,4,5-tetrahydrodipicolinate + NADH + H+ (R04198, EC 1.17.1.8). Catalysed by 4-hydroxy-tetrahydrodipicolinate reductase: dapB (KM029_16920).
  2,3,4,5-Tetrahydrodipicolinate <=> (2S,4S)-4-Hydroxy-2,3,4,5-tetrahydrodipicolinate. 2,3,4,5-Tetrahydrodipicolinate + NADP+ + H2O <=> (2S,4S)-4-Hydroxy-2,3,4,5-tetrahydrodipicolinate + NADPH + H+ (R04199, EC 1.17.1.8). Catalysed by 4-hydroxy-tetrahydrodipicolinate reductase: dapB.
  Protoanemonin <=> cis-Acetylacrylate. Protoanemonin + H2O <=> cis-Acetylacrylate (R05510, EC 3.1.1.45). Catalysed by carboxymethylenebutenolidase: KM029_11925.
  2,3,4,5-Tetrahydrodipicolinate <=> N-Succinyl-2-L-amino-6-oxoheptanedioate. Succinyl-CoA + 2,3,4,5-Tetrahydrodipicolinate + H2O <=> CoA + N-Succinyl-2-L-amino-6-oxoheptanedioate (R04365, EC 2.3.1.117). Catalysed by 2,3,4,5-tetrahydropyridine-2,6-dicarboxylate N-succinyltransferase: KM029_00595.
  N-Succinyl-LL-2,6-diaminoheptanedioate <=> N-Succinyl-2-L-amino-6-oxoheptanedioate. N-Succinyl-LL-2,6-diaminoheptanedioate + 2-Oxoglutarate <=> N-Succinyl-2-L-amino-6-oxoheptanedioate + L-Glutamate (R04475, EC 2.6.1.17). Catalysed by acetylornithine/N-succinyldiaminopimelate aminotransferase: KM029_07610.
  cis-4-Carboxymethylenebut-2-en-4-olide <=> 2-Maleylacetate. cis-4-Carboxymethylenebut-2-en-4-olide + H2O <=> 2-Maleylacetate (R03893, EC 3.1.1.45). Catalysed by carboxymethylenebutenolidase: KM029_11925.
  1,2-Dichloroethane <=> 2-Chloroethanol. 1,2-Dichloroethane + H2O <=> 2-Chloroethanol + Hydrochloric acid (R05284, EC 3.8.1.5). Catalysed by haloalkane dehalogenase: KM029_08095, KM029_21875.
  Chloroacetaldehyde <=> Chloroacetic acid. Chloroacetaldehyde + NAD+ + H2O <=> Chloroacetic acid + NADH + H+ (R05286, EC 1.2.1.3). Catalysed by aldehyde dehydrogenase (NAD+): KM029_12610.
  Chloroacetic acid <=> Glycolate. Chloroacetic acid + H2O <=> Glycolate + Hydrochloric acid (R05287, EC 3.8.1.2). Catalysed by 2-haloacid dehalogenase: KM029_25385.
  trans-1,3-Dichloropropene <=> trans-3-Chloro-2-propene-1-ol. trans-1,3-Dichloropropene + H2O <=> trans-3-Chloro-2-propene-1-ol + Hydrochloric acid (R05367, EC 3.8.1.5). Catalysed by haloalkane dehalogenase: KM029_08095, KM029_21875.
  trans-3-Chloroallyl aldehyde <=> trans-3-Chloroacrylic acid. trans-3-Chloroallyl aldehyde + H2O <=> trans-3-Chloroacrylic acid + 2 H+ (R05237, EC 1.2.1.3). Catalysed by aldehyde dehydrogenase (NAD+): KM029_12610.
  cis-1,3-Dichloropropene <=> cis-3-Chloro-2-propene-1-ol. cis-1,3-Dichloropropene + H2O <=> cis-3-Chloro-2-propene-1-ol + Hydrochloric acid (R05368, EC 3.8.1.5). Catalysed by haloalkane dehalogenase: KM029_08095, KM029_21875.
  cis-3-Chloroallyl aldehyde <=> cis-3-Chloroacrylic acid. cis-3-Chloroallyl aldehyde + H2O <=> cis-3-Chloroacrylic acid + 2 H+ (R05238, EC 1.2.1.3). Catalysed by aldehyde dehydrogenase (NAD+): KM029_12610.
  1,3,4,6-Tetrachloro-1,4-cyclohexadiene <=> 2,4,5-Trichloro-2,5-cyclohexadiene-1-ol. 1,3,4,6-Tetrachloro-1,4-cyclohexadiene + H2O <=> 2,4,5-Trichloro-2,5-cyclohexadiene-1-ol + Hydrochloric acid (R05369, EC 3.8.1.5). Catalysed by haloalkane dehalogenase: KM029_08095, KM029_21875.
  2,4,5-Trichloro-2,5-cyclohexadiene-1-ol <=> 2,5-Dichloro-2,5-cyclohexadiene-1,4-diol. 2,4,5-Trichloro-2,5-cyclohexadiene-1-ol + H2O <=> 2,5-Dichloro-2,5-cyclohexadiene-1,4-diol + Hydrochloric acid (R05370, EC 3.8.1.5). Catalysed by haloalkane dehalogenase: KM029_08095, KM029_21875.
  Benzoylacetyl-CoA <=> Benzoyl-CoA. Benzoylacetyl-CoA + CoA <=> Benzoyl-CoA + Acetyl-CoA (R05506, EC 2.3.1.16). Catalysed by acetyl-CoA acyltransferase: KM029_14140.
  cis-2-Chloro-4-carboxymethylenebut-2-en-1,4-olide <=> 2-Chloromaleylacetate. cis-2-Chloro-4-carboxymethylenebut-2-en-1,4-olide + H2O <=> 2-Chloromaleylacetate (R05511, EC 3.1.1.45). Catalysed by carboxymethylenebutenolidase: KM029_11925.
  trans-4-Carboxymethylenebut-2-en-4-olide <=> 2-Maleylacetate. trans-4-Carboxymethylenebut-2-en-4-olide + H2O <=> 2-Maleylacetate (R06838, EC 3.1.1.45). Catalysed by carboxymethylenebutenolidase: KM029_11925.
  (4S,7R)-4-Isopropenyl-7-methyl-2-oxo-oxepanone <=> (3S)-6-Hydroxy-3-isopropenyl-heptanoate. (4S,7R)-4-Isopropenyl-7-methyl-2-oxo-oxepanone + H2O <=> (3S)-6-Hydroxy-3-isopropenyl-heptanoate (R06392, EC 3.1.1.83). Catalysed by epsilon-lactone hydrolase: KM029_18270.
  2,5-Dichloro-carboxymethylenebut-2-en-4-olide <=> 2,5-Dichloro-4-oxohex-2-enedioate. 2,5-Dichloro-carboxymethylenebut-2-en-4-olide + H2O <=> 2,5-Dichloro-4-oxohex-2-enedioate (R06835, EC 3.1.1.45). Catalysed by carboxymethylenebutenolidase: KM029_11925.
  beta-1,2,3,4,5,6-Hexachlorocyclohexane <=> beta-2,3,4,5,6-Pentachlorocyclohexanol. beta-1,2,3,4,5,6-Hexachlorocyclohexane + H2O <=> beta-2,3,4,5,6-Pentachlorocyclohexanol + Hydrochloric acid (R07669, EC 3.8.1.5). Catalysed by haloalkane dehalogenase: KM029_08095, KM029_21875.
  beta-2,3,4,5,6-Pentachlorocyclohexanol <=> beta-2,3,5,6-Tetrachloro-1,4-cyclohexanediol. beta-2,3,4,5,6-Pentachlorocyclohexanol + H2O <=> beta-2,3,5,6-Tetrachloro-1,4-cyclohexanediol + Hydrochloric acid (R07670, EC 3.8.1.5). Catalysed by haloalkane dehalogenase: KM029_08095, KM029_21875.
  5-Fluoromuconolactone <=> 2-Maleylacetate. 5-Fluoromuconolactone + H2O <=> 2-Maleylacetate + Hydrofluoric acid (R08120, EC 3.1.1.45). Catalysed by carboxymethylenebutenolidase: KM029_11925.
  4-Fluoromuconolactone <=> 2-Maleylacetate. 4-Fluoromuconolactone + H2O <=> 2-Maleylacetate + Hydrofluoric acid (R08121, EC 3.1.1.45). Catalysed by carboxymethylenebutenolidase: KM029_11925.
  2,3,5-Trichlorodienelactone <=> 2,3,5-Trichloromaleylacetate. 2,3,5-Trichlorodienelactone + H2O <=> 2,3,5-Trichloromaleylacetate (R09136, EC 3.1.1.45). Catalysed by carboxymethylenebutenolidase: KM029_11925.
  3-Chloro-2-methyldienelactone <=> 3-Chloro-2-methylmaleylacetate. 3-Chloro-2-methyldienelactone + H2O <=> 3-Chloro-2-methylmaleylacetate (R09220, EC 3.1.1.45). Catalysed by carboxymethylenebutenolidase: KM029_11925.
  2-Chloro-5-methyl-cis-dienelactone <=> 2-Chloro-5-methylmaleylacetate. 2-Chloro-5-methyl-cis-dienelactone + H2O <=> 2-Chloro-5-methylmaleylacetate (R09222, EC 3.1.1.45). Catalysed by carboxymethylenebutenolidase: KM029_11925.
  (R)-Lactate <=> Methylglyoxal. (R)-Lactate <=> Methylglyoxal + H2O (R09796, EC 4.2.1.130). Catalysed by D-lactate dehydratase / protein deglycase: hchA (KM029_25905).
  3,24-Dioxocholest-4-en-26-oyl-CoA <=> 3-Oxochol-4-en-24-oyl-CoA. 3,24-Dioxocholest-4-en-26-oyl-CoA + CoA <=> 3-Oxochol-4-en-24-oyl-CoA + Propanoyl-CoA (R13467, EC 2.3.1.16). Catalysed by acetyl-CoA acyltransferase: KM029_14140.
  3,22-Dioxochol-4-en-24-oyl-CoA <=> 3-Oxopregnene-20-carboxyl-CoA. 3,22-Dioxochol-4-en-24-oyl-CoA + CoA <=> 3-Oxopregnene-20-carboxyl-CoA + Acetyl-CoA (R13471, EC 2.3.1.16). Catalysed by acetyl-CoA acyltransferase: KM029_14140.
  3-[(3aS,4S,5R,7aS)-5-Hydroxy-7a-methyl-1-oxooctahydro-1H-inden-4-yl]-3-oxopropanoyl-CoA <=> (3aS,4S,5R,7aS)-5-Hydroxy-7a-methyl-1-oxooctahydro-1H-indene-4-carboxyl-CoA + Acetyl-CoA. 3-[(3aS,4S,5R,7aS)-5-Hydroxy-7a-methyl-1-oxooctahydro-1H-inden-4-yl]-3-oxopropanoyl-CoA + CoA <=> (3aS,4S,5R,7aS)-5-Hydroxy-7a-methyl-1-oxooctahydro-1H-indene-4-carboxyl-CoA + Acetyl-CoA (R13479, EC 2.3.1.16). Catalysed by acetyl-CoA acyltransferase: KM029_14140.
  9-Carboxy-6-methyl-3,7-dioxononanoyl-CoA <=> 7-Carboxy-4-methyl-5-oxoheptanoyl-CoA. 9-Carboxy-6-methyl-3,7-dioxononanoyl-CoA + CoA <=> 7-Carboxy-4-methyl-5-oxoheptanoyl-CoA + Acetyl-CoA (R13483, EC 2.3.1.16). Catalysed by acetyl-CoA acyltransferase: KM029_14140.

Other genes on the map
  kduI (KM029_26375): 5-dehydro-4-deoxy-D-glucuronate isomerase [K01815; EC 5.3.1.17]
  KM029_00080: NapC/NirT family cytochrome c [K03532]
  KM029_25605: cupin domain-containing protein [K26933; EC 4.2.99.25]

Modules complete in this genome
  Pentose phosphate pathway, non-oxidative phase, fructose-6P => ribose-5P (M00007)
  Assimilatory sulfate reduction, sulfate => H2S (M00176)
  Dissimilatory nitrate reduction, nitrate => ammonia (M00530)
  Phosphate acetyltransferase-acetate kinase pathway, acetyl-CoA => acetate (M00579)
  CAM (Crassulacean acid metabolism), dark (M00168)

Related pathways
  Glycolysis / Gluconeogenesis; Citrate cycle (TCA cycle); Pentose phosphate pathway; Fructose and mannose metabolism; Ascorbate and aldarate metabolism; Purine metabolism; Glycine, serine and threonine metabolism; Lysine biosynthesis; Lysine degradation; Tyrosine metabolism; Phenylalanine metabolism; Chlorocyclohexane and chlorobenzene degradation; Benzoate degradation; Fluorobenzoate degradation; Inositol phosphate metabolism; Pyruvate metabolism; Toluene degradation; Chloroalkane and chloroalkene degradation; Glyoxylate and dicarboxylate metabolism; Styrene degradation; Methane metabolism; Carbon fixation by Calvin cycle; Other carbon fixation pathways; Vitamin B6 metabolism; Nicotinate and nicotinamide metabolism; Limonene degradation; Pinene, camphor and geraniol degradation; Nitrogen metabolism; Sulfur metabolism; Caprolactam degradation
